Arginine and proline metabolism in Peptoniphilus duerdenii ATCC BAA 1640
Subsystem of EMBL GEMs Peptoniphilus duerdenii ATCC BAA 1640, a genome-scale metabolic model of Peptoniphilus duerdenii ATCC BAA 1640. It holds 16 reactions and 8 genes.
The model file names no subsystems; reactions are grouped by the subsystem or pathway that their identifiers have in BiGG, VMH, KEGG or MetaCyc, so a group may be only a fragment of its pathway.

1. Adenosylmethionine decarboxylase, EC 4.1.1.50
   S-Adenosyl-L-methionine + H+ → S-Adenosylmethioninamine + CO2  (cytosol)

2. Spermidine synthase, EC 2.5.1.16
   S-Adenosylmethioninamine + Putrescine → 5-Methylthioadenosine + H+ + Spermidine  (cytosol)
   Genes: WP_008901387.1

3. 5  methylthioadenosine phosphorylase, EC 2.4.2.28
   5-Methylthioadenosine + Phosphate → Adenine + 5-Methylthio-5-deoxy-D-ribose 1-phosphate  (cytosol)

4. 5-methylthioribose-1-phosphate isomerase, EC 5.3.1.23
   5-Methylthio-5-deoxy-D-ribose 1-phosphate ⇌ 5-Methylthio-5-deoxy-D-ribulose 1-phosphate  (cytosol)
   Genes: WP_008901614.1

5. 5-Methylthio-5-deoxy-D-ribulose 1-phosphate dehydratase, EC 4.2.1.109
   5-Methylthio-5-deoxy-D-ribulose 1-phosphate → H2O + 2,3-diketo-5-methylthio-1-phosphopentane  (cytosol)

6. 2 3 diketo 5 methylthio 1 phosphopentane degradation reaction
   3 H2O + 2,3-diketo-5-methylthio-1-phosphopentane → Formate + 6 H+ + Phosphate + 2-keto-4-methylthiobutyrate  (cytosol)

7. 2-keto-4-methylthiobutyrate transamination, EC 2.6.1.5, 2.6.1.57
   L-Glutamate + 2-keto-4-methylthiobutyrate → 2-Oxoglutarate + L-Methionine  (cytosol)
   Genes: WP_008900981.1

8. Ornithine transaminase, EC 2.6.1.13
   2-Oxoglutarate + Ornithine → L-Glutamate + L-Glutamate 5-semialdehyde  (cytosol)

9. L-glutamate 5-semialdehyde dehydratase (spontaneous)
   L-Glutamate 5-semialdehyde → 1-Pyrroline-5-carboxylate + H+ + H2O  (cytosol)
   Genes: none (spontaneous)

10. Pyrroline-5-carboxylate reductase, EC 1.5.1.2
   1-Pyrroline-5-carboxylate + 2 H+ + NADPH → NADP+ + L-Proline  (cytosol)
   Genes: WP_008901195.1

11. Pyrroline-5-carboxylate reductase(nadh), EC 1.5.99.8
   1-Pyrroline-5-carboxylate + 2 H+ + NADH → NAD+ + L-Proline  (cytosol)
   Genes: WP_008901195.1

12. Aminopeptidase (pro-gly)
   H2O + L-Prolinylglycine → Glycine + L-Proline  (cytosol)
   Genes: WP_008901766.1 or WP_008902633.1

13. Arginine decarboxylase, EC 4.1.1.19
   L-Arginine + H+ → Agmatine + CO2  (cytosol)
   Genes: WP_008901680.1

14. Gamma-hydroxybutyrate dehydrogenase (NADH), EC 1.1.1.61
   H+ + NADH + Succinic semialdehyde ⇌ Gamma-hydroxybutyrate + NAD+  (cytosol)

15. Ornithine carbamoyltransferase, EC 2.1.3.3
   Carbamoyl phosphate + Ornithine ⇌ L-Citrulline + H+ + Phosphate  (cytosol)
   Genes: WP_008901925.1

16. Ornithine Decarboxylase, EC 4.1.1.17
   H+ + Ornithine → CO2 + Putrescine  (cytosol)
   Genes: WP_008901680.1